Model Exported from COBRA Toolbox (emilpaulitz/PCM): MetaCyc:L-phenylalanine biosynthesis II
Organism: an organism or community that the file does not name
10 reactions and 7 genes.

- H+, proton + Arogenate + 1.70005 prot_G00244 => H2O, water + CO2, carbon dioxide + Phenylalanine in the chloroplast. AGN dehydratase (EC 4.2.1.91), encoded by ATBur_0_1G17060. Rhea 12536, 12537; KEGG R00691; MetaNetX MNXR95958.
- H+, proton + Arogenate + 1.75027 prot_G00576 => H2O, water + CO2, carbon dioxide + Phenylalanine in the chloroplast. AGN dehydratase (EC 4.2.1.91), encoded by ATBur_0_2G26980. Rhea 12536, 12537; KEGG R00691; MetaNetX MNXR95958.
- H+, proton + Arogenate + 1.6036 prot_G00936 => H2O, water + CO2, carbon dioxide + Phenylalanine in the chloroplast. AGN dehydratase (EC 4.2.1.91), encoded by ATBur_0_3G16960. Rhea 12536, 12537; KEGG R00691; MetaNetX MNXR95958.
- H+, proton + Arogenate + 1.74148 prot_G01373 => H2O, water + CO2, carbon dioxide + Phenylalanine in the chloroplast. AGN dehydratase (EC 4.2.1.91), encoded by ATBur_0_5G29420. Rhea 12536, 12537; KEGG R00691; MetaNetX MNXR95958.
- Chorismate + 2.45226e-05 prot_G00904 => Prephenate in the chloroplast. Chorismate pyruvatemutase (EC 5.4.99.5), encoded by ATBur_0_3G38050. Rhea 13897, 13898; KEGG R01715; MetaNetX MNXR153200.
- Prephenate + 9.53397e-05 prot_G00904 => Chorismate in the chloroplast. Chorismate pyruvatemutase (reversible) (EC 5.4.99.5), encoded by ATBur_0_3G38050. Rhea 13897, 13898; KEGG R01715; MetaNetX MNXR153200.
- Aspartate + Prephenate + 0.217949 prot_Q9SIE1 => Oxaloacetate + Arogenate in the chloroplast. L-arogenate:2-oxoglutarate aminotransferase (reversible) (EC 2.6.1.57, 2.6.1.78), encoded by At2g22250. Rhea 20445, 20446; KEGG R01731; MetaNetX MNXR147400. Imported from aragem model, gpr from Uniprot
- Oxaloacetate + Arogenate + 0.0283333 prot_Q9SIE1 => Aspartate + Prephenate in the chloroplast. L-arogenate:2-oxoglutarate aminotransferase (EC 2.6.1.57, 2.6.1.78), encoded by At2g22250. Rhea 20445, 20446; KEGG R01731; MetaNetX MNXR147400. Imported from aragem model, gpr from Uniprot
- Glutamate + Prephenate + 0.196343 prot_G00480 => alpha-Ketoglutarate, 2-Oxoglutarate + Arogenate in the chloroplast. L-arogenate:2-oxoglutarate aminotransferase (reversible) (EC 2.6.1.79), encoded by ATBur_0_2G21850. Rhea 22880, 22881; KEGG R07276; MetaNetX MNXR149850.
- alpha-Ketoglutarate, 2-Oxoglutarate + Arogenate + 0.0589028 prot_G00480 => Glutamate + Prephenate in the chloroplast. L-arogenate:2-oxoglutarate aminotransferase (EC 2.6.1.79), encoded by ATBur_0_2G21850. Rhea 22880, 22881; KEGG R07276; MetaNetX MNXR149850.